iCTH665 (maranasgroup/iCTH669): Thiamine metabolism
Organism: an organism or community that the file does not name
4 reactions and 4 genes.
The model file names no subsystems; reactions are grouped by the subsystem or pathway that their identifiers have in BiGG, VMH, KEGG or MetaCyc, so a group may be only a fragment of its pathway.

1. 5-amino-1-(5-phospho-D-ribosyl)imidazole formate-lyase (decarboxylating, 4-amino-2-methyl-5-phosphomethylpyrimidine-forming) (R03472), EC 4.1.99.17
   AIR_c + S Adenosyl L methionine c <-> 4-Amino-2-methyl-5-(phosphooxymethyl)pyrimidine + 5 Deoxyadenosine c + L Methionine c + Formate_c + carbon monoxide + H plus c  (cytosol)
   Genes: GenBank_thiamine_biosynthesis_protein_ThiC_Clo1313_1627

2. thiamin monophosphate phosphohydrolase (R02135), EC 3.1.3.100
   Thiamine phosphate c + H2O_c <-> Thiamin_c + Phosphate_c  (cytosol)
   Genes: GenBank_ribosome_small_subunit__dependent_GTPase_A_Clo1313_1662 or GenBank_ribosome_small_subunit__dependent_GTPase_A_Clo1313_2278

3. Thiamine diphosphokinase (TMDPK), EC 2.7.6.2
   ATP_c + Thiamin_c -> AMP_c + TPP_c  (cytosol)
   Genes: GenBank_thiamine_pyrophosphokinase_Clo1313_1660

4. Thiamine diphosphate kinase (TMDPPK), EC 2.7.4.15, 2.7.6.2
   ATP_c + TPP_c -> ADP_c + Thiamin triphosphate c  (cytosol)
   Genes: GenBank_thiamine_pyrophosphokinase_Clo1313_1660